Mada106 (Talon-Jost/SynCom): ascorbate glutathione cycle
Organism: an organism or community that the file does not name
3 reactions and 1 gene.

reaction | equation | compartment | EC | gene rule | PMID
rxn02280 | 2 H+ + 2 Ascorbate radical → L-Ascorbate + Dehydroascorbate | cytosol | 1.11.1.11 | - | -
L-Ascorbate:hydrogen-peroxide oxidoreductase | H2O2 + L-Ascorbate → 2 H2O + Dehydroascorbate | cytosol | 1.11.1.11 | - | -
Glutathione:dehydroascorbate oxidoreductase | Oxidized glutathione + L-Ascorbate → 2 GSH + Dehydroascorbate | cytosol | 1.8.5.1 | gnl_DSMZ_unitig_0_quiver_consensus_1321808_1322713 | -